One subsystem of 16bestgem Thalassiosira pseudonana, a genome-scale metabolic model of Thalassiosira pseudonana: 3 reactions and 33 genes.

1. nadh-ubiquinone oxidoreductase
   a ubiquinone [cytosol] + 5 H+ [cytosol] + NADH [cytosol] <=> 4 H+ [extracellular] + NAD+ [cytosol] + a ubiquinol [cytosol]
   Genes: (THAPSDRAFT_38261) or (THAPSDRAFT_1833) or (THAPSDRAFT_21599) or (THAPS_6704) or (THAPSDRAFT_31932) or (THAPSDRAFT_23249) or (THAPSDRAFT_8838) or (THAPSDRAFT_24132) or (THAPSDRAFT_6361 and THAPSDRAFT_38312) or (THAPSDRAFT_38602) or (THAPSDRAFT_687) or (THAPS_35642) or (THAPSDRAFT_34357) or (THAPSDRAFT_34739) or (THAPSDRAFT_24653) or (THAPSDRAFT_2454) or (THAPSDRAFT_25692) or (THAPSDRAFT_29850) or (THAPSDRAFT_735) or (THAPSDRAFT_26002) or (THAPSDRAFT_21673) or (THAPSDRAFT_36673) or (THAPSDRAFT_36673 and THAPSDRAFT_38312 and THAPSDRAFT_6361 and THAPSDRAFT_687) or (THAPSDRAFT_33574) or (THAPSDRAFT_264347) or (THAPSDRAFT_264905)

2. cyanide-insensitive oxidase
   2 a ubiquinol + dioxygen => 2 a ubiquinone + 2 H2O  (cytosol)
   Genes: (THAPSDRAFT_270367) or (THAPSDRAFT_25462)

3. succinate dehydrogenase flavoprotein subunit
   a ubiquinone + succinate => a ubiquinol + fumarate  (cytosol)
   Genes: (THAPSDRAFT_9849) or (THAPSDRAFT_32945) or (THAPSDRAFT_42475) or (THAPSDRAFT_270145) or (THAPSDRAFT_269017)

Subsystem: aerobic respiration III (alternative oxidase pathway)